One subsystem of Generated by homology with MetaCyc database (JunGeng/Microbiota-D3), a genome-scale metabolic model of Bacteroides xylanisolvens: 3 reactions and 8 genes.

1. glucosamine 6-phosphate isomerase;glucosamine-6-phosphate deaminase, EC 3.5.99.6
   alpha-D-glucosamine 6-phosphate + H2O <=> ammonium + beta-D-fructofuranose 6-phosphate  (system)
   Genes: nagB or WP_118196484.1 or WP_141408766.1
   Rhea 12175; KEGG R00765

2. N-acetylglucosamine kinase;N-acetyl-D-glucosamine kinase, EC 2.7.1.59
   ATP + N-Acetyl-D-glucosamine => ADP + N-Acetyl-D-glucosamine 6-phosphate + H+  (system)
   Genes: WP_004307234.1 or INE92_RS15730
   Rhea 17418; KEGG R01201

3. N-acetylglucosamine-6-phosphate deacetylase, EC 3.5.1.25
   N-Acetyl-D-glucosamine 6-phosphate + H2O => acetate + D-Glucosamine phosphate  (system)
   Genes: WP_004316984.1 or WP_008022640.1 or WP_141408767.1
   Rhea 22937; KEGG R02059

Subsystem: chitin derivatives degradation